AGORA2 Pseudomonas stutzeri RCH2: Exchange/demand reaction
Organism: Pseudomonas stutzeri RCH2
162 reactions and 106 genes.
Reactions are grouped by the subsystem they have in other AGORA2 strains.

1. Demand for ATP, Cytosolic
   ATP + H2O => ADP + H+ + phosphate  (cytoplasm)

2. DNA replication
   => DNA replication  (cytoplasm)
   Genes: PSEST_RS00030 and PSEST_RS19960 and PSEST_RS08280 and PSEST_RS12425 and PSEST_RS00015 and PSEST_RS12935 and PSEST_RS02370 and (PSEST_RS01575 or PSEST_RS12230) and PSEST_RS09230 and PSEST_RS02570 and PSEST_RS17365 and unknown genes and PSEST_RS00020 and PSEST_RS13755 and PSEST_RS12240 and unknown genes and PSEST_RS09235 and PSEST_RS17890 and PSEST_RS09665 and PSEST_RS18105 and PSEST_RS02385

3. Protein biosynthesis
   => Protein biosynthesis  (cytoplasm)
   Genes: PSEST_RS11220 and PSEST_RS16180 and PSEST_RS09600 and PSEST_RS17400 and PSEST_RS14550 and PSEST_RS09610 and (PSEST_RS03530 or PSEST_RS09225) and PSEST_RS16455 and PSEST_RS17475 and PSEST_RS07280 and PSEST_RS17490 and PSEST_RS18100 and PSEST_RS07560 and PSEST_RS08235 and PSEST_RS18110 and PSEST_RS13745 and PSEST_RS09620 and PSEST_RS17410 and PSEST_RS17545 and PSEST_RS17450 and PSEST_RS03395 and PSEST_RS17560 and PSEST_RS17465 and PSEST_RS09625 and unknown gene and PSEST_RS16170 and PSEST_RS14830 and PSEST_RS17470 and PSEST_RS16175 and PSEST_RS20605 and PSEST_RS17440 and PSEST_RS15940 and PSEST_RS00115 and PSEST_RS03400 and PSEST_RS17485 and PSEST_RS17565 and PSEST_RS17520 and PSEST_RS17430 and PSEST_RS00055 and PSEST_RS16420 and PSEST_RS13830 and PSEST_RS17525 and PSEST_RS06160 and PSEST_RS17495 and unknown gene and PSEST_RS02580 and PSEST_RS17460 and PSEST_RS16460 and PSEST_RS16435 and PSEST_RS17500 and PSEST_RS06005 and PSEST_RS00060 and PSEST_RS03410 and PSEST_RS09615 and PSEST_RS17405 and PSEST_RS15935 and PSEST_RS17570 and PSEST_RS17390 and PSEST_RS20610 and PSEST_RS00010 and PSEST_RS17480 and PSEST_RS17660 and PSEST_RS06325 and PSEST_RS17515 and PSEST_RS17505 and PSEST_RS15230 and PSEST_RS17510 and PSEST_RS17415 and PSEST_RS17425 and PSEST_RS17455 and PSEST_RS17445 and PSEST_RS09935 and PSEST_RS17885 and PSEST_RS04790 and PSEST_RS15245 and PSEST_RS17540 and PSEST_RS17435

4. RNA transcription
   => RNA transcription  (cytoplasm)
   Genes: PSEST_RS07985 and unknown gene and PSEST_RS21355 and PSEST_RS15235 and PSEST_RS04770 and unknown gene and PSEST_RS15040 and PSEST_RS17395 and PSEST_RS17860 and PSEST_RS17550 and PSEST_RS17895 and PSEST_RS17555 and unknown gene

Boundary reactions, cytoplasm, leaves the system: 4-Hydroxy-benzyl alcohol; 5-deoxyribose; 5-Methylthio-D-ribose; S-Adenosyl-4-methylthio-2-oxobutanoate; Sodium; Biotin; 5-Deoxyadenosine; [ThiS protein].

Boundary reactions, extracellular, both ways: 2-Hydroxyphenylacetate; 5-Fluorouracil; 7-Aminoclonazepam; Malonate; L-cysteate(1-); Acetate; Acetoacetate; N-acetyl-D-glucosamine; Adenine; Adenosylcobalamin; 2-Oxoglutarate; L-alanine; L-alanyl-L-aspartate; L-alanyl-L-glutamine; L-alanyl-L-glutamate; L-alanylglycine; L-alanyl-L-histidine; L-alanyl-L-leucine; L-alanyl-L-threonine; Allantoin; 7-Amino Nitrozepam; Arbutin; L-arginine; L-aspartate; (R)-3-hydroxybutyrate; Biotin; Butyrate; butanesulfonate; benzoate; Benzamide; calcium(2+); Cob(I)alamin; Cob(II)alamin; Cadmium; L-cysteinylglycine; Chloramphenicol; Choline; Citrate; Chloride; Carbon dioxide; Co2+; cytosine; Cu2+; Clonazepam; Ethanolamine; ethanesulfonate; 5-Fluorocytosine; Fe2+; Fe3+; D-Fructose; Fumarate; galactitol; D-Glucosamine; glycolaldehyde; D-glucose; L-glutamate; Glycyl-L-asparagine; Glycyl-L-aspartate; glycine betaine; Glycerol; Gly-Cys; Glycyl-L-glutamine; Glycyl-L-glutamate; Glycylleucine; Glycyl-L-methionine; Glycylphenylalanine; Glycylproline; Glycyl-L-tyrosine; proton; Water; Hexadecanoate (n-C16:0); hexanesulfonate; Hg2+; L-histidine; Hypoxanthine; L-isoleucine; Isethionic acid; potassium; D-lactate; L-lactate; L-leucine; L-lysine; L-malate; Maltose; Maltohexaose; maltotriose; D-Mannose; methanol; D-Methionine; L-methionine; L-methionyl-L-alanine; L-methionine-R-sulfoxide; L-Methionine Sulfoxide; magnesium; Mn2+; D-Mannitol; 3-(n-Morpholino)Propanesulfonic Acid; Menaquinone 8; methanesulfonate; Nitrogen; Nitrous oxide; Sodium; Nitrosochloramphenicol; Ammonium; NMN; Nitric oxide; Nitrite; Nitrate; Nitrazepam, Benzalin, Neozepam; O2; octadecanoate (n-C18:0); Ornithine; oxalate(2-); Lead; L-phenylalanine; Protoheme; hydrogenphosphate; Pimelate; (R)-Pantothenate; Diphosphate; L-proline; Putrescine; Pyruvate; Riboflavin; Salicin; D-glucitol; L-serine; sulfate; Spermidine; starch, structure 1 (1,6-{7[1,4-Glc], 4[1,4-Glc]}); starch, structure 2 (1,6-{2[1,4-Glc], [1,4-Glc]}); Succinate; Sucrose; sulfoacetate; Taurine; Thiamin; Trehalose; L-tryptophan; thiosulfate(2-); tetradecanoate (n-C14:0); L-tyrosine; uracil; Urea; L-valine; Xanthine; Zinc.

Boundary reactions, cytoplasm, both ways: Produced biomass; Peptidoglycan polymer (n-1 subunits); Sulfur; Thiocarboxy-[ThiS protein].